Transport reactions in Homo sapiens (part 29 of 33)
Subsystem of ecModel_batch (SysBioChalmers/EnzymeConstrained_humanModels), a genome-scale metabolic model of Homo sapiens. It holds 8155 reactions and 606 genes.

7229. Transport of ThrAsntyr, Extracellular (reversible)
   H+ [cytosol] + Threonyl-Asparaginyl-Tyrosine [cytosol] → H+ [extracellular] + Threonyl-Asparaginyl-Tyrosine [extracellular]
   Genes: SLC15A1 or SLC15A2

7230. Transport of ThrGlnGlu, Extracellular
   H+ [extracellular] + Threonyl-Glutaminyl-Glutamate [extracellular] → H+ [cytosol] + Threonyl-Glutaminyl-Glutamate [cytosol]
   Genes: SLC15A1 or SLC15A2

7231. Transport of ThrGlnGlu, Extracellular (reversible)
   H+ [cytosol] + Threonyl-Glutaminyl-Glutamate [cytosol] → H+ [extracellular] + Threonyl-Glutaminyl-Glutamate [extracellular]
   Genes: SLC15A1 or SLC15A2

7232. Transport of ThrGlntyr, Extracellular
   H+ [extracellular] + Threonyl-Glutaminyl-Tyrosine [extracellular] → H+ [cytosol] + Threonyl-Glutaminyl-Tyrosine [cytosol]
   Genes: SLC15A1 or SLC15A2

7233. Transport of ThrGlntyr, Extracellular (reversible)
   H+ [cytosol] + Threonyl-Glutaminyl-Tyrosine [cytosol] → H+ [extracellular] + Threonyl-Glutaminyl-Tyrosine [extracellular]
   Genes: SLC15A1 or SLC15A2

7234. Transport of ThrHisHis, Extracellular
   H+ [extracellular] + Threonyl-Histidinyl-Histidine [extracellular] → H+ [cytosol] + Threonyl-Histidinyl-Histidine [cytosol]
   Genes: SLC15A1 or SLC15A2

7235. Transport of ThrHisHis, Extracellular (reversible)
   H+ [cytosol] + Threonyl-Histidinyl-Histidine [cytosol] → H+ [extracellular] + Threonyl-Histidinyl-Histidine [extracellular]
   Genes: SLC15A1 or SLC15A2

7236. Transport of ThrIleArg, Extracellular
   H+ [extracellular] + Threonyl-Isoleucyl-Arginine [extracellular] → H+ [cytosol] + Threonyl-Isoleucyl-Arginine [cytosol]
   Genes: SLC15A1 or SLC15A2

7237. Transport of ThrIleArg, Extracellular (reversible)
   H+ [cytosol] + Threonyl-Isoleucyl-Arginine [cytosol] → H+ [extracellular] + Threonyl-Isoleucyl-Arginine [extracellular]
   Genes: SLC15A1 or SLC15A2

7238. Transport of ThrMetArg, Extracellular
   H+ [extracellular] + Threonyl-Methionyl-Arginine [extracellular] → H+ [cytosol] + Threonyl-Methionyl-Arginine [cytosol]
   Genes: SLC15A1 or SLC15A2

7239. Transport of ThrMetArg, Extracellular (reversible)
   H+ [cytosol] + Threonyl-Methionyl-Arginine [cytosol] → H+ [extracellular] + Threonyl-Methionyl-Arginine [extracellular]
   Genes: SLC15A1 or SLC15A2

7240. Transport of ThrPheArg, Extracellular
   H+ [extracellular] + Threonyl-Phenylalanyl-Arginine [extracellular] → H+ [cytosol] + Threonyl-Phenylalanyl-Arginine [cytosol]
   Genes: SLC15A1 or SLC15A2

7241. Transport of ThrPheArg, Extracellular (reversible)
   H+ [cytosol] + Threonyl-Phenylalanyl-Arginine [cytosol] → H+ [extracellular] + Threonyl-Phenylalanyl-Arginine [extracellular]
   Genes: SLC15A1 or SLC15A2

7242. Transport of ThrSerArg, Extracellular
   H+ [extracellular] + Threonyl-Seryl-Arginine [extracellular] → H+ [cytosol] + Threonyl-Seryl-Arginine [cytosol]
   Genes: SLC15A1 or SLC15A2

7243. Transport of ThrSerArg, Extracellular (reversible)
   H+ [cytosol] + Threonyl-Seryl-Arginine [cytosol] → H+ [extracellular] + Threonyl-Seryl-Arginine [extracellular]
   Genes: SLC15A1 or SLC15A2

7244. Transport of ThrThrArg, Extracellular
   H+ [extracellular] + Threonyl-Threonyl-Arginine [extracellular] → H+ [cytosol] + Threonyl-Threonyl-Arginine [cytosol]
   Genes: SLC15A1 or SLC15A2

7245. Transport of ThrThrArg, Extracellular (reversible)
   H+ [cytosol] + Threonyl-Threonyl-Arginine [cytosol] → H+ [extracellular] + Threonyl-Threonyl-Arginine [extracellular]
   Genes: SLC15A1 or SLC15A2

7246. Transport of ThrtyrMet, Extracellular
   H+ [extracellular] + Threonyl-Tyrosyl-Methionine [extracellular] → H+ [cytosol] + Threonyl-Tyrosyl-Methionine [cytosol]
   Genes: SLC15A1 or SLC15A2

7247. Transport of ThrtyrMet, Extracellular (reversible)
   H+ [cytosol] + Threonyl-Tyrosyl-Methionine [cytosol] → H+ [extracellular] + Threonyl-Tyrosyl-Methionine [extracellular]
   Genes: SLC15A1 or SLC15A2

7248. Transport of TrpAlaPro, Extracellular
   H+ [extracellular] + Tryptophanyl-Alanyl-Proline [extracellular] → H+ [cytosol] + Tryptophanyl-Alanyl-Proline [cytosol]
   Genes: SLC15A1 or SLC15A2

7249. Transport of TrpAlaPro, Extracellular (reversible)
   H+ [cytosol] + Tryptophanyl-Alanyl-Proline [cytosol] → H+ [extracellular] + Tryptophanyl-Alanyl-Proline [extracellular]
   Genes: SLC15A1 or SLC15A2

7250. Transport of TrpArgAla, Extracellular
   H+ [extracellular] + Tryptophanyl-Arginyl-Alanine [extracellular] → H+ [cytosol] + Tryptophanyl-Arginyl-Alanine [cytosol]
   Genes: SLC15A1 or SLC15A2

7251. Transport of TrpArgAla, Extracellular (reversible)
   H+ [cytosol] + Tryptophanyl-Arginyl-Alanine [cytosol] → H+ [extracellular] + Tryptophanyl-Arginyl-Alanine [extracellular]
   Genes: SLC15A1 or SLC15A2

7252. Transport of TrpAspAsp, Extracellular
   H+ [extracellular] + Tryptophanyl-Aspartyl-Aspartate [extracellular] → H+ [cytosol] + Tryptophanyl-Aspartyl-Aspartate [cytosol]
   Genes: SLC15A1 or SLC15A2

7253. Transport of TrpAspAsp, Extracellular (reversible)
   H+ [cytosol] + Tryptophanyl-Aspartyl-Aspartate [cytosol] → H+ [extracellular] + Tryptophanyl-Aspartyl-Aspartate [extracellular]
   Genes: SLC15A1 or SLC15A2

7254. Transport of TrpGlnGln, Extracellular
   H+ [extracellular] + Tryptophanyl-Glutaminyl-Glutamine [extracellular] → H+ [cytosol] + Tryptophanyl-Glutaminyl-Glutamine [cytosol]
   Genes: SLC15A1 or SLC15A2

7255. Transport of TrpGlnGln, Extracellular (reversible)
   H+ [cytosol] + Tryptophanyl-Glutaminyl-Glutamine [cytosol] → H+ [extracellular] + Tryptophanyl-Glutaminyl-Glutamine [extracellular]
   Genes: SLC15A1 or SLC15A2

7256. Transport of TrpGluGly, Extracellular
   H+ [extracellular] + Tryptophanyl-Glutamyl-Glycine [extracellular] → H+ [cytosol] + Tryptophanyl-Glutamyl-Glycine [cytosol]
   Genes: SLC15A1 or SLC15A2

7257. Transport of TrpGluGly, Extracellular (reversible)
   H+ [cytosol] + Tryptophanyl-Glutamyl-Glycine [cytosol] → H+ [extracellular] + Tryptophanyl-Glutamyl-Glycine [extracellular]
   Genes: SLC15A1 or SLC15A2

7258. Transport of TrpGluLeu, Extracellular
   H+ [extracellular] + Tryptophanyl-Glutamyl-Leucine [extracellular] → H+ [cytosol] + Tryptophanyl-Glutamyl-Leucine [cytosol]
   Genes: SLC15A1 or SLC15A2

7259. Transport of TrpGluLeu, Extracellular (reversible)
   H+ [cytosol] + Tryptophanyl-Glutamyl-Leucine [cytosol] → H+ [extracellular] + Tryptophanyl-Glutamyl-Leucine [extracellular]
   Genes: SLC15A1 or SLC15A2

7260. Transport of TrpGluPro, Extracellular
   H+ [extracellular] + Tryptophanyl-Glutamyl-Proline [extracellular] → H+ [cytosol] + Tryptophanyl-Glutamyl-Proline [cytosol]
   Genes: SLC15A1 or SLC15A2

7261. Transport of TrpGluPro, Extracellular (reversible)
   H+ [cytosol] + Tryptophanyl-Glutamyl-Proline [cytosol] → H+ [extracellular] + Tryptophanyl-Glutamyl-Proline [extracellular]
   Genes: SLC15A1 or SLC15A2

7262. Transport of TrpGlutyr, Extracellular
   H+ [extracellular] + Tryptophanyl-Glutamyl-Tyrosine [extracellular] → H+ [cytosol] + Tryptophanyl-Glutamyl-Tyrosine [cytosol]
   Genes: SLC15A1 or SLC15A2

7263. Transport of TrpGlutyr, Extracellular (reversible)
   H+ [cytosol] + Tryptophanyl-Glutamyl-Tyrosine [cytosol] → H+ [extracellular] + Tryptophanyl-Glutamyl-Tyrosine [extracellular]
   Genes: SLC15A1 or SLC15A2

7264. Transport of TrpGlyLeu, Extracellular
   H+ [extracellular] + Tryptophanyl-Glycyl-Leucine [extracellular] → H+ [cytosol] + Tryptophanyl-Glycyl-Leucine [cytosol]
   Genes: SLC15A1 or SLC15A2

7265. Transport of TrpGlyLeu, Extracellular (reversible)
   H+ [cytosol] + Tryptophanyl-Glycyl-Leucine [cytosol] → H+ [extracellular] + Tryptophanyl-Glycyl-Leucine [extracellular]
   Genes: SLC15A1 or SLC15A2

7266. Transport of TrpGlyPhe, Extracellular
   H+ [extracellular] + Tryptophanyl-Glycyl-Phenylalanine [extracellular] → H+ [cytosol] + Tryptophanyl-Glycyl-Phenylalanine [cytosol]
   Genes: SLC15A1 or SLC15A2

7267. Transport of TrpGlyPhe, Extracellular (reversible)
   H+ [cytosol] + Tryptophanyl-Glycyl-Phenylalanine [cytosol] → H+ [extracellular] + Tryptophanyl-Glycyl-Phenylalanine [extracellular]
   Genes: SLC15A1 or SLC15A2

7268. Transport of TrpGlyVal, Extracellular
   H+ [extracellular] + Tryptophanyl-Glycyl-Valine [extracellular] → H+ [cytosol] + Tryptophanyl-Glycyl-Valine [cytosol]
   Genes: SLC15A1 or SLC15A2

7269. Transport of TrpGlyVal, Extracellular (reversible)
   H+ [cytosol] + Tryptophanyl-Glycyl-Valine [cytosol] → H+ [extracellular] + Tryptophanyl-Glycyl-Valine [extracellular]
   Genes: SLC15A1 or SLC15A2

7270. Transport of TrpHisMet, Extracellular
   H+ [extracellular] + Tryptophanyl-Histidyl-Methionine [extracellular] → H+ [cytosol] + Tryptophanyl-Histidyl-Methionine [cytosol]
   Genes: SLC15A1 or SLC15A2

7271. Transport of TrpHisMet, Extracellular (reversible)
   H+ [cytosol] + Tryptophanyl-Histidyl-Methionine [cytosol] → H+ [extracellular] + Tryptophanyl-Histidyl-Methionine [extracellular]
   Genes: SLC15A1 or SLC15A2

7272. Transport of TrpIleLys, Extracellular
   H+ [extracellular] + Tryptophanyl-Isoleucyl-Lysine [extracellular] → H+ [cytosol] + Tryptophanyl-Isoleucyl-Lysine [cytosol]
   Genes: SLC15A1 or SLC15A2

7273. Transport of TrpIleLys, Extracellular (reversible)
   H+ [cytosol] + Tryptophanyl-Isoleucyl-Lysine [cytosol] → H+ [extracellular] + Tryptophanyl-Isoleucyl-Lysine [extracellular]
   Genes: SLC15A1 or SLC15A2

7274. Transport of TrpIleTrp, Extracellular
   H+ [extracellular] + Tryptophanyl-Isoleucyl-Tryptophan [extracellular] → H+ [cytosol] + Tryptophanyl-Isoleucyl-Tryptophan [cytosol]
   Genes: SLC15A1 or SLC15A2

7275. Transport of TrpIleTrp, Extracellular (reversible)
   H+ [cytosol] + Tryptophanyl-Isoleucyl-Tryptophan [cytosol] → H+ [extracellular] + Tryptophanyl-Isoleucyl-Tryptophan [extracellular]
   Genes: SLC15A1 or SLC15A2

7276. Transport of TrpLeuVal, Extracellular
   H+ [extracellular] + Tryptophanyl-Leucyl-Valine [extracellular] → H+ [cytosol] + Tryptophanyl-Leucyl-Valine [cytosol]
   Genes: SLC15A1 or SLC15A2

7277. Transport of TrpLeuVal, Extracellular (reversible)
   H+ [cytosol] + Tryptophanyl-Leucyl-Valine [cytosol] → H+ [extracellular] + Tryptophanyl-Leucyl-Valine [extracellular]
   Genes: SLC15A1 or SLC15A2

7278. Transport of TrpLys, Extracellular
   H+ [extracellular] + Tryptophanyl-Lysine [extracellular] → H+ [cytosol] + Tryptophanyl-Lysine [cytosol]
   Genes: SLC15A1 or SLC15A2

7279. Transport of TrpLys, Extracellular (reversible)
   H+ [cytosol] + Tryptophanyl-Lysine [cytosol] → H+ [extracellular] + Tryptophanyl-Lysine [extracellular]
   Genes: SLC15A1 or SLC15A2

7280. Transport of TrpMetArg, Extracellular
   H+ [extracellular] + Tryptophanyl-Methionyl-Arginine [extracellular] → H+ [cytosol] + Tryptophanyl-Methionyl-Arginine [cytosol]
   Genes: SLC15A1 or SLC15A2

7281. Transport of TrpMetArg, Extracellular (reversible)
   H+ [cytosol] + Tryptophanyl-Methionyl-Arginine [cytosol] → H+ [extracellular] + Tryptophanyl-Methionyl-Arginine [extracellular]
   Genes: SLC15A1 or SLC15A2

7282. Transport of TrpMetVal, Extracellular
   H+ [extracellular] + Tryptophanyl-Methionyl-Valine [extracellular] → H+ [cytosol] + Tryptophanyl-Methionyl-Valine [cytosol]
   Genes: SLC15A1 or SLC15A2

7283. Transport of TrpMetVal, Extracellular (reversible)
   H+ [cytosol] + Tryptophanyl-Methionyl-Valine [cytosol] → H+ [extracellular] + Tryptophanyl-Methionyl-Valine [extracellular]
   Genes: SLC15A1 or SLC15A2

7284. Transport of TrpPhe, Extracellular
   H+ [extracellular] + Tryptophanyl-Phenylalanine [extracellular] → H+ [cytosol] + Tryptophanyl-Phenylalanine [cytosol]
   Genes: SLC15A1 or SLC15A2

7285. Transport of TrpPhe, Extracellular (reversible)
   H+ [cytosol] + Tryptophanyl-Phenylalanine [cytosol] → H+ [extracellular] + Tryptophanyl-Phenylalanine [extracellular]
   Genes: SLC15A1 or SLC15A2

7286. Transport of TrpProGly, Extracellular
   H+ [extracellular] + Tryptophanyl-Prolyl-Glycine [extracellular] → H+ [cytosol] + Tryptophanyl-Prolyl-Glycine [cytosol]
   Genes: SLC15A1 or SLC15A2

7287. Transport of TrpProGly, Extracellular (reversible)
   H+ [cytosol] + Tryptophanyl-Prolyl-Glycine [cytosol] → H+ [extracellular] + Tryptophanyl-Prolyl-Glycine [extracellular]
   Genes: SLC15A1 or SLC15A2

7288. Transport of TrpProLeu, Extracellular
   H+ [extracellular] + Tryptophanyl-Prolyl-Leucine [extracellular] → H+ [cytosol] + Tryptophanyl-Prolyl-Leucine [cytosol]
   Genes: SLC15A1 or SLC15A2

7289. Transport of TrpProLeu, Extracellular (reversible)
   H+ [cytosol] + Tryptophanyl-Prolyl-Leucine [cytosol] → H+ [extracellular] + Tryptophanyl-Prolyl-Leucine [extracellular]
   Genes: SLC15A1 or SLC15A2

7290. Transport of TrpProVal, Extracellular
   H+ [extracellular] + Tryptophanyl-Prolyl-Valine [extracellular] → H+ [cytosol] + Tryptophanyl-Prolyl-Valine [cytosol]
   Genes: SLC15A1 or SLC15A2

7291. Transport of TrpProVal, Extracellular (reversible)
   H+ [cytosol] + Tryptophanyl-Prolyl-Valine [cytosol] → H+ [extracellular] + Tryptophanyl-Prolyl-Valine [extracellular]
   Genes: SLC15A1 or SLC15A2

7292. Transport of TrpSertyr, Extracellular
   H+ [extracellular] + Tryptophanyl-Seryl-Tyrosine [extracellular] → H+ [cytosol] + Tryptophanyl-Seryl-Tyrosine [cytosol]
   Genes: SLC15A1 or SLC15A2

7293. Transport of TrpSertyr, Extracellular (reversible)
   H+ [cytosol] + Tryptophanyl-Seryl-Tyrosine [cytosol] → H+ [extracellular] + Tryptophanyl-Seryl-Tyrosine [extracellular]
   Genes: SLC15A1 or SLC15A2

7294. Transport of TrpThrGlu, Extracellular
   H+ [extracellular] + Tryptophanyl-Threonyl-Glutamate [extracellular] → H+ [cytosol] + Tryptophanyl-Threonyl-Glutamate [cytosol]
   Genes: SLC15A1 or SLC15A2

7295. Transport of TrpThrGlu, Extracellular (reversible)
   H+ [cytosol] + Tryptophanyl-Threonyl-Glutamate [cytosol] → H+ [extracellular] + Tryptophanyl-Threonyl-Glutamate [extracellular]
   Genes: SLC15A1 or SLC15A2

7296. Transport of TrpThrIle, Extracellular
   H+ [extracellular] + Tryptophanyl-Threonyl-Isoleucine [extracellular] → H+ [cytosol] + Tryptophanyl-Threonyl-Isoleucine [cytosol]
   Genes: SLC15A1 or SLC15A2

7297. Transport of TrpThrIle, Extracellular (reversible)
   H+ [cytosol] + Tryptophanyl-Threonyl-Isoleucine [cytosol] → H+ [extracellular] + Tryptophanyl-Threonyl-Isoleucine [extracellular]
   Genes: SLC15A1 or SLC15A2

7298. Transport of TrpThrtyr, Extracellular
   H+ [extracellular] + Tryptophanyl-Threonyl-Tyrosine [extracellular] → H+ [cytosol] + Tryptophanyl-Threonyl-Tyrosine [cytosol]
   Genes: SLC15A1 or SLC15A2

7299. Transport of TrpThrtyr, Extracellular (reversible)
   H+ [cytosol] + Tryptophanyl-Threonyl-Tyrosine [cytosol] → H+ [extracellular] + Tryptophanyl-Threonyl-Tyrosine [extracellular]
   Genes: SLC15A1 or SLC15A2

7300. Transport of TrptyrGln, Extracellular
   H+ [extracellular] + Tryptophanyl-Tyrosyl-Glutamine [extracellular] → H+ [cytosol] + Tryptophanyl-Tyrosyl-Glutamine [cytosol]
   Genes: SLC15A1 or SLC15A2

7301. Transport of TrptyrGln, Extracellular (reversible)
   H+ [cytosol] + Tryptophanyl-Tyrosyl-Glutamine [cytosol] → H+ [extracellular] + Tryptophanyl-Tyrosyl-Glutamine [extracellular]
   Genes: SLC15A1 or SLC15A2

7302. Transport of Trptyrtyr, Extracellular
   H+ [extracellular] + Tryptophanyl-Tyrosyl-Tyrosine [extracellular] → H+ [cytosol] + Tryptophanyl-Tyrosyl-Tyrosine [cytosol]
   Genes: SLC15A1 or SLC15A2

7303. Transport of Trptyrtyr, Extracellular (reversible)
   H+ [cytosol] + Tryptophanyl-Tyrosyl-Tyrosine [cytosol] → H+ [extracellular] + Tryptophanyl-Tyrosyl-Tyrosine [extracellular]
   Genes: SLC15A1 or SLC15A2

7304. Transport of TrpValAsp, Extracellular
   H+ [extracellular] + Tryptophanyl-Valyl-Aspartate [extracellular] → H+ [cytosol] + Tryptophanyl-Valyl-Aspartate [cytosol]
   Genes: SLC15A1 or SLC15A2

7305. Transport of TrpValAsp, Extracellular (reversible)
   H+ [cytosol] + Tryptophanyl-Valyl-Aspartate [cytosol] → H+ [extracellular] + Tryptophanyl-Valyl-Aspartate [extracellular]
   Genes: SLC15A1 or SLC15A2

7306. Transport of TyrAla, Extracellular
   H+ [extracellular] + Tyrosyl-Alanine [extracellular] → H+ [cytosol] + Tyrosyl-Alanine [cytosol]
   Genes: SLC15A1 or SLC15A2

7307. Transport of TyrAla, Extracellular (reversible)
   H+ [cytosol] + Tyrosyl-Alanine [cytosol] → H+ [extracellular] + Tyrosyl-Alanine [extracellular]
   Genes: SLC15A1 or SLC15A2

7308. Transport of TyrAlaPhe, Extracellular
   H+ [extracellular] + Tyrosyl-Alaninyl-Phenylalanine [extracellular] → H+ [cytosol] + Tyrosyl-Alaninyl-Phenylalanine [cytosol]
   Genes: SLC15A1 or SLC15A2

7309. Transport of TyrAlaPhe, Extracellular (reversible)
   H+ [cytosol] + Tyrosyl-Alaninyl-Phenylalanine [cytosol] → H+ [extracellular] + Tyrosyl-Alaninyl-Phenylalanine [extracellular]
   Genes: SLC15A1 or SLC15A2

7310. Transport of TyrArgGlu, Extracellular
   H+ [extracellular] + Tyrosyl-Arginyl-Glutamate [extracellular] → H+ [cytosol] + Tyrosyl-Arginyl-Glutamate [cytosol]
   Genes: SLC15A1 or SLC15A2

7311. Transport of TyrArgGlu, Extracellular (reversible)
   H+ [cytosol] + Tyrosyl-Arginyl-Glutamate [cytosol] → H+ [extracellular] + Tyrosyl-Arginyl-Glutamate [extracellular]
   Genes: SLC15A1 or SLC15A2

7312. Transport of TyrArgSer, Extracellular
   H+ [extracellular] + Tyrosyl-Arginyl-Serine [extracellular] → H+ [cytosol] + Tyrosyl-Arginyl-Serine [cytosol]
   Genes: SLC15A1 or SLC15A2

7313. Transport of TyrArgSer, Extracellular (reversible)
   H+ [cytosol] + Tyrosyl-Arginyl-Serine [cytosol] → H+ [extracellular] + Tyrosyl-Arginyl-Serine [extracellular]
   Genes: SLC15A1 or SLC15A2

7314. Transport of TyrAspArg, Extracellular
   H+ [extracellular] + Tyrosyl-Aspartyl-Arginine [extracellular] → H+ [cytosol] + Tyrosyl-Aspartyl-Arginine [cytosol]
   Genes: SLC15A1 or SLC15A2

7315. Transport of TyrAspArg, Extracellular (reversible)
   H+ [cytosol] + Tyrosyl-Aspartyl-Arginine [cytosol] → H+ [extracellular] + Tyrosyl-Aspartyl-Arginine [extracellular]
   Genes: SLC15A1 or SLC15A2

7316. Transport of TyrCysGly, Extracellular
   H+ [extracellular] + Tyrosyl-Cysteinyl-Glycine [extracellular] → H+ [cytosol] + Tyrosyl-Cysteinyl-Glycine [cytosol]
   Genes: SLC15A1 or SLC15A2

7317. Transport of TyrCysGly, Extracellular (reversible)
   H+ [cytosol] + Tyrosyl-Cysteinyl-Glycine [cytosol] → H+ [extracellular] + Tyrosyl-Cysteinyl-Glycine [extracellular]
   Genes: SLC15A1 or SLC15A2

7318. Transport of TyrCysThr, Extracellular
   H+ [extracellular] + Tyrosyl-Cysteinyl-Threonine [extracellular] → H+ [cytosol] + Tyrosyl-Cysteinyl-Threonine [cytosol]
   Genes: SLC15A1 or SLC15A2

7319. Transport of TyrCysThr, Extracellular (reversible)
   H+ [cytosol] + Tyrosyl-Cysteinyl-Threonine [cytosol] → H+ [extracellular] + Tyrosyl-Cysteinyl-Threonine [extracellular]
   Genes: SLC15A1 or SLC15A2

7320. Transport of TyrGlu, Extracellular
   H+ [extracellular] + Tyrosyl-Glutamate [extracellular] → H+ [cytosol] + Tyrosyl-Glutamate [cytosol]
   Genes: SLC15A1 or SLC15A2

7321. Transport of TyrGlu, Extracellular (reversible)
   H+ [cytosol] + Tyrosyl-Glutamate [cytosol] → H+ [extracellular] + Tyrosyl-Glutamate [extracellular]
   Genes: SLC15A1 or SLC15A2

7322. Transport of TyrLeuArg, Extracellular
   H+ [extracellular] + Tyrosyl-Leucyl-Arginine [extracellular] → H+ [cytosol] + Tyrosyl-Leucyl-Arginine [cytosol]
   Genes: SLC15A1 or SLC15A2

7323. Transport of TyrLeuArg, Extracellular (reversible)
   H+ [cytosol] + Tyrosyl-Leucyl-Arginine [cytosol] → H+ [extracellular] + Tyrosyl-Leucyl-Arginine [extracellular]
   Genes: SLC15A1 or SLC15A2

7324. Transport of TyrPhetyr, Extracellular
   H+ [extracellular] + Tyrosyl-Phenylalanyl-Tyrosine [extracellular] → H+ [cytosol] + Tyrosyl-Phenylalanyl-Tyrosine [cytosol]
   Genes: SLC15A1 or SLC15A2

7325. Transport of TyrPhetyr, Extracellular (reversible)
   H+ [cytosol] + Tyrosyl-Phenylalanyl-Tyrosine [cytosol] → H+ [extracellular] + Tyrosyl-Phenylalanyl-Tyrosine [extracellular]
   Genes: SLC15A1 or SLC15A2

7326. Transport of TyrThr, Extracellular
   H+ [extracellular] + Tyrosyl-Threonine [extracellular] → H+ [cytosol] + Tyrosyl-Threonine [cytosol]
   Genes: SLC15A1 or SLC15A2

7327. Transport of TyrThr, Extracellular (reversible)
   H+ [cytosol] + Tyrosyl-Threonine [cytosol] → H+ [extracellular] + Tyrosyl-Threonine [extracellular]
   Genes: SLC15A1 or SLC15A2

7328. Transport of TyrTrpPhe, Extracellular
   H+ [extracellular] + Tyrosyl-Tryptophanyl-Phenylalanine [extracellular] → H+ [cytosol] + Tyrosyl-Tryptophanyl-Phenylalanine [cytosol]
   Genes: SLC15A1 or SLC15A2

7329. Transport of TyrTrpPhe, Extracellular (reversible)
   H+ [cytosol] + Tyrosyl-Tryptophanyl-Phenylalanine [cytosol] → H+ [extracellular] + Tyrosyl-Tryptophanyl-Phenylalanine [extracellular]
   Genes: SLC15A1 or SLC15A2

7330. Transport of Tyrtyr, Extracellular
   H+ [extracellular] + Tyrosyl-Tyrosine [extracellular] → H+ [cytosol] + Tyrosyl-Tyrosine [cytosol]
   Genes: SLC15A1 or SLC15A2

7331. Transport of Tyrtyr, Extracellular (reversible)
   H+ [cytosol] + Tyrosyl-Tyrosine [cytosol] → H+ [extracellular] + Tyrosyl-Tyrosine [extracellular]
   Genes: SLC15A1 or SLC15A2

7332. Transport of TyrValMet, Extracellular
   H+ [extracellular] + Tyrosyl-Valyl-Methionine [extracellular] → H+ [cytosol] + Tyrosyl-Valyl-Methionine [cytosol]
   Genes: SLC15A1 or SLC15A2

7333. Transport of TyrValMet, Extracellular (reversible)
   H+ [cytosol] + Tyrosyl-Valyl-Methionine [cytosol] → H+ [extracellular] + Tyrosyl-Valyl-Methionine [extracellular]
   Genes: SLC15A1 or SLC15A2

7334. Transport of ValArgGly, Extracellular
   H+ [extracellular] + Valyl-Arginyl-Glycine [extracellular] → H+ [cytosol] + Valyl-Arginyl-Glycine [cytosol]
   Genes: SLC15A1 or SLC15A2

7335. Transport of ValArgGly, Extracellular (reversible)
   H+ [cytosol] + Valyl-Arginyl-Glycine [cytosol] → H+ [extracellular] + Valyl-Arginyl-Glycine [extracellular]
   Genes: SLC15A1 or SLC15A2

7336. Transport of ValHisAsn, Extracellular
   H+ [extracellular] + Valyl-Histidyl-Asparagine [extracellular] → H+ [cytosol] + Valyl-Histidyl-Asparagine [cytosol]
   Genes: SLC15A1 or SLC15A2

7337. Transport of ValHisAsn, Extracellular (reversible)
   H+ [cytosol] + Valyl-Histidyl-Asparagine [cytosol] → H+ [extracellular] + Valyl-Histidyl-Asparagine [extracellular]
   Genes: SLC15A1 or SLC15A2

7338. Transport of ValLeuPhe, Extracellular
   H+ [extracellular] + Valyl-Leucyl-Phenylalanine [extracellular] → H+ [cytosol] + Valyl-Leucyl-Phenylalanine [cytosol]
   Genes: SLC15A1 or SLC15A2

7339. Transport of ValLeuPhe, Extracellular (reversible)
   H+ [cytosol] + Valyl-Leucyl-Phenylalanine [cytosol] → H+ [extracellular] + Valyl-Leucyl-Phenylalanine [extracellular]
   Genes: SLC15A1 or SLC15A2

7340. Transport of ValLystyr, Extracellular
   H+ [extracellular] + Valyl-Lysyl-Tyrosine [extracellular] → H+ [cytosol] + Valyl-Lysyl-Tyrosine [cytosol]
   Genes: SLC15A1 or SLC15A2

7341. Transport of ValLystyr, Extracellular (reversible)
   H+ [cytosol] + Valyl-Lysyl-Tyrosine [cytosol] → H+ [extracellular] + Valyl-Lysyl-Tyrosine [extracellular]
   Genes: SLC15A1 or SLC15A2

7342. Transport of ValPheArg, Extracellular
   H+ [extracellular] + Valyl-Phenylalanyl-Arginine [extracellular] → H+ [cytosol] + Valyl-Phenylalanyl-Arginine [cytosol]
   Genes: SLC15A1 or SLC15A2

7343. Transport of ValPheArg, Extracellular (reversible)
   H+ [cytosol] + Valyl-Phenylalanyl-Arginine [cytosol] → H+ [extracellular] + Valyl-Phenylalanyl-Arginine [extracellular]
   Genes: SLC15A1 or SLC15A2

7344. Transport of ValProTrp, Extracellular
   H+ [extracellular] + Valyl-Prolyl-Tryptophan [extracellular] → H+ [cytosol] + Valyl-Prolyl-Tryptophan [cytosol]
   Genes: SLC15A1 or SLC15A2

7345. Transport of ValProTrp, Extracellular (reversible)
   H+ [cytosol] + Valyl-Prolyl-Tryptophan [cytosol] → H+ [extracellular] + Valyl-Prolyl-Tryptophan [extracellular]
   Genes: SLC15A1 or SLC15A2

7346. Transport of ValSerArg, Extracellular
   H+ [extracellular] + Valyl-Seryl-Arginine [extracellular] → H+ [cytosol] + Valyl-Seryl-Arginine [cytosol]
   Genes: SLC15A1 or SLC15A2

7347. Transport of ValSerArg, Extracellular (reversible)
   H+ [cytosol] + Valyl-Seryl-Arginine [cytosol] → H+ [extracellular] + Valyl-Seryl-Arginine [extracellular]
   Genes: SLC15A1 or SLC15A2

7348. Transport of ValTrpPhe, Extracellular
   H+ [extracellular] + Valyl-Tryptophanyl-Phenylalanine [extracellular] → H+ [cytosol] + Valyl-Tryptophanyl-Phenylalanine [cytosol]
   Genes: SLC15A1 or SLC15A2

7349. Transport of ValTrpPhe, Extracellular (reversible)
   H+ [cytosol] + Valyl-Tryptophanyl-Phenylalanine [cytosol] → H+ [extracellular] + Valyl-Tryptophanyl-Phenylalanine [extracellular]
   Genes: SLC15A1 or SLC15A2

7350. Transport of ValTrpVal, Extracellular
   H+ [extracellular] + Valyl-Tryptophanyl-Valine [extracellular] → H+ [cytosol] + Valyl-Tryptophanyl-Valine [cytosol]
   Genes: SLC15A1 or SLC15A2

7351. Transport of ValTrpVal, Extracellular (reversible)
   H+ [cytosol] + Valyl-Tryptophanyl-Valine [cytosol] → H+ [extracellular] + Valyl-Tryptophanyl-Valine [extracellular]
   Genes: SLC15A1 or SLC15A2

7352. Transport of ValVal, Extracellular
   H+ [extracellular] + Valyl-Valine [extracellular] → H+ [cytosol] + Valyl-Valine [cytosol]
   Genes: SLC15A1 or SLC15A2

7353. Transport of ValVal, Extracellular (reversible)
   H+ [cytosol] + Valyl-Valine [cytosol] → H+ [extracellular] + Valyl-Valine [extracellular]
   Genes: SLC15A1 or SLC15A2

7354. Transport of TrpGlyAsp, Extracellular
   H+ [extracellular] + Tryptophanyl-Glycyl-Aspartate [extracellular] → H+ [cytosol] + Tryptophanyl-Glycyl-Aspartate [cytosol]
   Genes: SLC15A1 or SLC15A2

7355. Transport of TrpGlyAsp, Extracellular (reversible)
   H+ [cytosol] + Tryptophanyl-Glycyl-Aspartate [cytosol] → H+ [extracellular] + Tryptophanyl-Glycyl-Aspartate [extracellular]
   Genes: SLC15A1 or SLC15A2

7356. Transport of 2-Palmitoylglycerophosphocholine
   2-Palmitoylglycerophosphocholine [extracellular] → 2-Palmitoylglycerophosphocholine [cytosol]

7357. Transport of 2-Palmitoylglycerophosphocholine (reversible)
   2-Palmitoylglycerophosphocholine [cytosol] → 2-Palmitoylglycerophosphocholine [extracellular]

7358. Transport of 1-Gamma-Linolenoyl-Cholesterol, Cholesterol-Ester (18:3, Delta 6, 9, 12)
   1-Gamma-Linolenoyl-Cholesterol, Cholesterol-Ester (18:3, Delta 6, 9, 12) [extracellular] → 1-Gamma-Linolenoyl-Cholesterol, Cholesterol-Ester (18:3, Delta 6, 9, 12) [cytosol]

7359. Intracellular Transport of 1-Gamma-Linolenoyl-Cholesterol, Cholesterol-Ester (18:3, Delta 6, 9, 12)
   1-Gamma-Linolenoyl-Cholesterol, Cholesterol-Ester (18:3, Delta 6, 9, 12) [cytosol] → 1-Gamma-Linolenoyl-Cholesterol, Cholesterol-Ester (18:3, Delta 6, 9, 12) [lysosome]

7360. Intracellular Transport of 1-Gamma-Linolenoyl-Cholesterol, Cholesterol-Ester (18:3, Delta 6, 9, 12) (reversible)
   1-Gamma-Linolenoyl-Cholesterol, Cholesterol-Ester (18:3, Delta 6, 9, 12) [lysosome] → 1-Gamma-Linolenoyl-Cholesterol, Cholesterol-Ester (18:3, Delta 6, 9, 12) [cytosol]

7361. Transport of 1-Gamma-Linolenoyl-Cholesterol, Cholesterol-Ester (18:3, Delta 6, 9, 12) (reversible)
   1-Gamma-Linolenoyl-Cholesterol, Cholesterol-Ester (18:3, Delta 6, 9, 12) [cytosol] → 1-Gamma-Linolenoyl-Cholesterol, Cholesterol-Ester (18:3, Delta 6, 9, 12) [extracellular]

7362. Transport of 1-Gamma-Linolenoyl-Cholesterol, Cholesterol-Ester (18:2, Delta 9, 12)
   1-Linoleoyl-Cholesterol, Cholesterol-Ester (18:2, Delta 9, 12) [extracellular] → 1-Linoleoyl-Cholesterol, Cholesterol-Ester (18:2, Delta 9, 12) [cytosol]

7363. Intracellular Transport of 1-Linoleoyl-Cholesterol, Cholesterol-Ester (18:2, Delta 9, 12)
   1-Linoleoyl-Cholesterol, Cholesterol-Ester (18:2, Delta 9, 12) [cytosol] → 1-Linoleoyl-Cholesterol, Cholesterol-Ester (18:2, Delta 9, 12) [lysosome]

7364. Intracellular Transport of 1-Linoleoyl-Cholesterol, Cholesterol-Ester (18:2, Delta 9, 12) (reversible)
   1-Linoleoyl-Cholesterol, Cholesterol-Ester (18:2, Delta 9, 12) [lysosome] → 1-Linoleoyl-Cholesterol, Cholesterol-Ester (18:2, Delta 9, 12) [cytosol]

7365. Transport of 1-Gamma-Linolenoyl-Cholesterol, Cholesterol-Ester (18:2, Delta 9, 12) (reversible)
   1-Linoleoyl-Cholesterol, Cholesterol-Ester (18:2, Delta 9, 12) [cytosol] → 1-Linoleoyl-Cholesterol, Cholesterol-Ester (18:2, Delta 9, 12) [extracellular]

7366. Transport of 1-Vaccenoyl-Cholesterol, Cholesterol-Ester (18:1, Delta 11)
   1-Vaccenoyl-Cholesterol, Cholesterol-Ester (18:1, Delta 11) [extracellular] → 1-Vaccenoyl-Cholesterol, Cholesterol-Ester (18:1, Delta 11) [cytosol]

7367. Intracellular Transport of 1-Vaccenoyl-Cholesterol, Cholesterol-Ester (18:1, Delta 11)
   1-Vaccenoyl-Cholesterol, Cholesterol-Ester (18:1, Delta 11) [cytosol] → 1-Vaccenoyl-Cholesterol, Cholesterol-Ester (18:1, Delta 11) [lysosome]

7368. Intracellular Transport of 1-Vaccenoyl-Cholesterol, Cholesterol-Ester (18:1, Delta 11) (reversible)
   1-Vaccenoyl-Cholesterol, Cholesterol-Ester (18:1, Delta 11) [lysosome] → 1-Vaccenoyl-Cholesterol, Cholesterol-Ester (18:1, Delta 11) [cytosol]

7369. Transport of 1-Vaccenoyl-Cholesterol, Cholesterol-Ester (18:1, Delta 11) (reversible)
   1-Vaccenoyl-Cholesterol, Cholesterol-Ester (18:1, Delta 11) [cytosol] → 1-Vaccenoyl-Cholesterol, Cholesterol-Ester (18:1, Delta 11) [extracellular]

7370. Transport of 1-Timnodnoyl-Cholesterol, Cholesterol-Ester (20:5, Delta 5, 8, 11, 14, 17)
   1-Timnodnoyl-Cholesterol, Cholesterol-Ester (20:5, Delta 5,8,11,14,17) [extracellular] → 1-Timnodnoyl-Cholesterol, Cholesterol-Ester (20:5, Delta 5,8,11,14,17) [cytosol]

7371. Intracellular Transport of 1-Timnodnoyl-Cholesterol, Cholesterol-Ester (20:5, Delta 5, 8, 11, 14, 17)
   1-Timnodnoyl-Cholesterol, Cholesterol-Ester (20:5, Delta 5,8,11,14,17) [cytosol] → 1-Timnodnoyl-Cholesterol, Cholesterol-Ester (20:5, Delta 5,8,11,14,17) [lysosome]

7372. Intracellular Transport of 1-Timnodnoyl-Cholesterol, Cholesterol-Ester (20:5, Delta 5, 8, 11, 14, 17) (reversible)
   1-Timnodnoyl-Cholesterol, Cholesterol-Ester (20:5, Delta 5,8,11,14,17) [lysosome] → 1-Timnodnoyl-Cholesterol, Cholesterol-Ester (20:5, Delta 5,8,11,14,17) [cytosol]

7373. Transport of 1-Timnodnoyl-Cholesterol, Cholesterol-Ester (20:5, Delta 5, 8, 11, 14, 17) (reversible)
   1-Timnodnoyl-Cholesterol, Cholesterol-Ester (20:5, Delta 5,8,11,14,17) [cytosol] → 1-Timnodnoyl-Cholesterol, Cholesterol-Ester (20:5, Delta 5,8,11,14,17) [extracellular]

7374. Transport of Cholesteryl Arachidonate, Cholesterol-Ester (20:4, Delta 5, 8, 11, 14)
   Cholesteryl Arachidonate, Cholesterol-Ester (20:4, Delta 5,8,11,14) [extracellular] → Cholesteryl Arachidonate, Cholesterol-Ester (20:4, Delta 5,8,11,14) [cytosol]

7375. Intracellular Transport of Cholesteryl Arachidonate, Cholesterol-Ester (20:4, Delta 5, 8, 11, 14)
   Cholesteryl Arachidonate, Cholesterol-Ester (20:4, Delta 5,8,11,14) [cytosol] → Cholesteryl Arachidonate, Cholesterol-Ester (20:4, Delta 5,8,11,14) [lysosome]

7376. Intracellular Transport of Cholesteryl Arachidonate, Cholesterol-Ester (20:4, Delta 5, 8, 11, 14) (reversible)
   Cholesteryl Arachidonate, Cholesterol-Ester (20:4, Delta 5,8,11,14) [lysosome] → Cholesteryl Arachidonate, Cholesterol-Ester (20:4, Delta 5,8,11,14) [cytosol]

7377. Transport of Cholesteryl Arachidonate, Cholesterol-Ester (20:4, Delta 5, 8, 11, 14) (reversible)
   Cholesteryl Arachidonate, Cholesterol-Ester (20:4, Delta 5,8,11,14) [cytosol] → Cholesteryl Arachidonate, Cholesterol-Ester (20:4, Delta 5,8,11,14) [extracellular]

7378. Transport of Cholesteryl Docosahexanoate, Cholesterol-Ester (22:6, Delta 4, 7, 10, 13, 16, 19)
   Cholesteryl Docosahexanoate, Cholesterol-Ester (22:6, Delta 4,7,10,13,16,19) [extracellular] → Cholesteryl Docosahexanoate, Cholesterol-Ester (22:6, Delta 4,7,10,13,16,19) [cytosol]

7379. Intracellular Transport of Cholesteryl Docosahexanoate, Cholesterol-Ester (22:6, Delta 4, 7, 10, 13, 16, 19)
   Cholesteryl Docosahexanoate, Cholesterol-Ester (22:6, Delta 4,7,10,13,16,19) [cytosol] → Cholesteryl Docosahexanoate, Cholesterol-Ester (22:6, Delta 4,7,10,13,16,19) [lysosome]

7380. Intracellular Transport of Cholesteryl Docosahexanoate, Cholesterol-Ester (22:6, Delta 4, 7, 10, 13, 16, 19) (reversible)
   Cholesteryl Docosahexanoate, Cholesterol-Ester (22:6, Delta 4,7,10,13,16,19) [lysosome] → Cholesteryl Docosahexanoate, Cholesterol-Ester (22:6, Delta 4,7,10,13,16,19) [cytosol]

7381. Transport of Cholesteryl Docosahexanoate, Cholesterol-Ester (22:6, Delta 4, 7, 10, 13, 16, 19) (reversible)
   Cholesteryl Docosahexanoate, Cholesterol-Ester (22:6, Delta 4,7,10,13,16,19) [cytosol] → Cholesteryl Docosahexanoate, Cholesterol-Ester (22:6, Delta 4,7,10,13,16,19) [extracellular]

7382. Transport of 1-Docosatetraenoyglycerophosphoethanolamine (22:4, Delta 7, 10, 13, 16)
   1-Docosatetraenoyglycerophosphoethanolamine (22:4, Delta 7, 10, 13, 16) [extracellular] → 1-Docosatetraenoyglycerophosphoethanolamine (22:4, Delta 7, 10, 13, 16) [cytosol]

7383. Transport of 1-Docosatetraenoyglycerophosphoethanolamine (22:4, Delta 7, 10, 13, 16) (reversible)
   1-Docosatetraenoyglycerophosphoethanolamine (22:4, Delta 7, 10, 13, 16) [cytosol] → 1-Docosatetraenoyglycerophosphoethanolamine (22:4, Delta 7, 10, 13, 16) [extracellular]

7384. Transport of Lysopc A C26:1 (Delta 5)
   Lysopc A C26:1 (Delta 5) [extracellular] → Lysopc A C26:1 (Delta 5) [cytosol]

7385. Transport of Lysopc A C26:1 (Delta 5) (reversible)
   Lysopc A C26:1 (Delta 5) [cytosol] → Lysopc A C26:1 (Delta 5) [extracellular]

7386. Transport of Lysopc A C28:1 (Delta 5)
   Lysopc A C28:1 (Delta 5) [extracellular] → Lysopc A C28:1 (Delta 5) [cytosol]

7387. Transport of Lysopc A C28:1 (Delta 5) (reversible)
   Lysopc A C28:1 (Delta 5) [cytosol] → Lysopc A C28:1 (Delta 5) [extracellular]

7388. Transport of Lysopc A C28:0
   Lysopc A C28:0 [extracellular] → Lysopc A C28:0 [cytosol]

7389. Transport of Lysopc A C28:0 (reversible)
   Lysopc A C28:0 [cytosol] → Lysopc A C28:0 [extracellular]

7390. Transport of 3-Hydroxy Butyryl Carnitine
   3-Hydroxy Butyryl Carnitine [extracellular] → 3-Hydroxy Butyryl Carnitine [cytosol]

7391. Transport of 3-Hydroxy Butyryl Carnitine (reversible)
   3-Hydroxy Butyryl Carnitine [cytosol] → 3-Hydroxy Butyryl Carnitine [extracellular]

7392. Transport of 3-Hydroxydodecanoylcarnitine
   3-Hydroxydodecanoylcarnitine [extracellular] → 3-Hydroxydodecanoylcarnitine [cytosol]

7393. Transport of 3-Hydroxydodecanoylcarnitine (reversible)
   3-Hydroxydodecanoylcarnitine [cytosol] → 3-Hydroxydodecanoylcarnitine [extracellular]

7394. Transport of 3-Hydroxydecanoylcarnitine
   3-Hydroxydecanoylcarnitine [extracellular] → 3-Hydroxydecanoylcarnitine [cytosol]

7395. Transport of 3-Hydroxydecanoylcarnitine (reversible)
   3-Hydroxydecanoylcarnitine [cytosol] → 3-Hydroxydecanoylcarnitine [extracellular]

7396. Transport of 3-Hydroxyhexadecenoylcarnitine
   3-Hydroxyhexadecenoylcarnitine [extracellular] → 3-Hydroxyhexadecenoylcarnitine [cytosol]

7397. Transport of 3-Hydroxyhexadecenoylcarnitine (reversible)
   3-Hydroxyhexadecenoylcarnitine [cytosol] → 3-Hydroxyhexadecenoylcarnitine [extracellular]

7398. Transport of 3-Hydroxyhexadecanoylcarnitine
   3-Hydroxyhexadecanoylcarnitine [extracellular] → 3-Hydroxyhexadecanoylcarnitine [cytosol]

7399. Transport of 3-Hydroxyhexadecanoylcarnitine (reversible)
   3-Hydroxyhexadecanoylcarnitine [cytosol] → 3-Hydroxyhexadecanoylcarnitine [extracellular]

7400. Transport of 3-Hydroxy-Isovaleryl Carnitine
   3-Hydroxy-Isovaleryl Carnitine [extracellular] → 3-Hydroxy-Isovaleryl Carnitine [cytosol]

7401. Transport of 3-Hydroxy-Isovaleryl Carnitine (reversible)
   3-Hydroxy-Isovaleryl Carnitine [cytosol] → 3-Hydroxy-Isovaleryl Carnitine [extracellular]

7402. Transport of 3-Hydroxyoctadecadienoylcarnitine
   3-Hydroxyoctadecadienoylcarnitine [extracellular] → 3-Hydroxyoctadecadienoylcarnitine [cytosol]

7403. Transport of 3-Hydroxyoctadecadienoylcarnitine (reversible)
   3-Hydroxyoctadecadienoylcarnitine [cytosol] → 3-Hydroxyoctadecadienoylcarnitine [extracellular]

7404. Transport of 3-Hydroxyoctadecanoyl Carnitine
   3-Hydroxyoctadecanoyl Carnitine [extracellular] → 3-Hydroxyoctadecanoyl Carnitine [cytosol]

7405. Transport of 3-Hydroxyoctadecanoyl Carnitine (reversible)
   3-Hydroxyoctadecanoyl Carnitine [cytosol] → 3-Hydroxyoctadecanoyl Carnitine [extracellular]

7406. Transport of 3-Hydroxy-Octadecenoyl Carnitine
   3-Hydroxy-Octadecenoyl Carnitine [extracellular] → 3-Hydroxy-Octadecenoyl Carnitine [cytosol]

7407. Transport of 3-Hydroxy-Octadecenoyl Carnitine (reversible)
   3-Hydroxy-Octadecenoyl Carnitine [cytosol] → 3-Hydroxy-Octadecenoyl Carnitine [extracellular]

7408. Transport of 3-Hydroxy-Tetradecanoyl Carnitine
   3-Hydroxy-Tetradecanoyl Carnitine [extracellular] → 3-Hydroxy-Tetradecanoyl Carnitine [cytosol]

7409. Transport of 3-Hydroxy-Tetradecanoyl Carnitine (reversible)
   3-Hydroxy-Tetradecanoyl Carnitine [cytosol] → 3-Hydroxy-Tetradecanoyl Carnitine [extracellular]

7410. Transport of 3-Hydroxy Tetradecenoyl-7-Carnitine
   3-Hydroxy Tetradecenoyl-7-Carnitine [extracellular] → 3-Hydroxy Tetradecenoyl-7-Carnitine [cytosol]

7411. Transport of 3-Hydroxy Tetradecenoyl-7-Carnitine (reversible)
   3-Hydroxy Tetradecenoyl-7-Carnitine [cytosol] → 3-Hydroxy Tetradecenoyl-7-Carnitine [extracellular]

7412. Transport of 3-Hydroxy Trans7, 10-Hexadecadienoyl Carnitine
   3-Hydroxy Trans7,10-Hexadecadienoyl Carnitine [extracellular] → 3-Hydroxy Trans7,10-Hexadecadienoyl Carnitine [cytosol]

7413. Transport of 3-Hydroxy Trans7, 10-Hexadecadienoyl Carnitine (reversible)
   3-Hydroxy Trans7,10-Hexadecadienoyl Carnitine [cytosol] → 3-Hydroxy Trans7,10-Hexadecadienoyl Carnitine [extracellular]

7414. Transport of 3-Hydroxy Trans5, 8Tetradecadienoyl Carnitine
   3-Hydroxy Trans5,8Tetradecadienoyl Carnitine [extracellular] → 3-Hydroxy Trans5,8Tetradecadienoyl Carnitine [cytosol]